Glycerophospholipid metabolism in Klebsiella pneumoniae subsp. pneumoniae (strain HS11286)
Subsystem of Path2Models BMID000000141062, a genome-scale metabolic model of Klebsiella pneumoniae subsp. pneumoniae (strain HS11286). It holds 30 reactions and 29 genes.
The model assigns no subsystems; reactions are grouped by the KEGG pathway of their KEGG reaction, so a group may be only a fragment of its pathway. Arrows are two-way because the pipeline did not curate directions.

reaction | equation | compartment | EC | gene rule | PMID
MNXR58187_i: CDP-diacylglycerol:L-serine 3-phosphatidyltransferase | H(+) + CMP + 3-sn-phosphatidyl-L-serine <=> a CDP-diacylglycerol + L-serine | intracellular | 2.7.8.8 | KPHS_39800 | -
MNXR5890_i: CTP:phosphatidate cytidyltransferase | H(+) + diphosphate(3-) + a CDP-diacylglycerol <=> H(+) + a 1,2-diacylglycerol-3-phosphate + CTP(3-) | intracellular | 2.7.7.41 | KPHS_09220 | -
MNXR7806_i: acyl-CoA:1-acyl-sn-glycerol-3-phosphate 2-O-acyltransferase | a 1,2-diacylglycerol-3-phosphate + CoA <=> 1-acyl-sn-glycerol 3-phosphate + acyl-CoA | intracellular | 2.3.1.51 | KPHS_45630 | -
MNXR6027_i: acyl-CoA:sn-glycerol-3-phosphate 1-O-acyltransferase | CoA + 1-acyl-sn-glycerol 3-phosphate <=> acyl-CoA + sn-glycerol 3-phosphate(2-) | intracellular | 2.3.1.15 | KPHS_02640 or KPHS_19670 or KPHS_45920 | -
MNXR2803_i: sn-Glycero-3-phosphoethanolamine glycerophosphohydrolase | H2O + sn-glycero-3-phosphoethanolamine zwitterion <=> H(+) + ethanolamine + sn-glycerol 3-phosphate(2-) | intracellular | 3.1.4.2, 3.1.4.46 | KPHS_37110 or KPHS_49620 | -
MNXR1921_i: ethanolamine ammonia-lyase (acetaldehyde-forming) | NH4(+) + acetaldehyde <=> ethanolamine | intracellular | 4.3.1.7 | KPHS_10430 or KPHS_10440 or KPHS_38530 or KPHS_38540 or KPHS_38550 | -
MNXR57369_i: L-1-phosphatidylethanolamine:L-serine phosphatidyltransferase | ethanolamine + 3-sn-phosphatidyl-L-serine <=> sn-glycero-3-phosphoethanolamine zwitterion + L-serine | intracellular | 2.7.8.29 | KPHS_04040 | -
MNXR56216_i: Phosphatidylethanolamine 2-acylhydrolase | H2O + sn-glycero-3-phosphoethanolamine zwitterion <=> H(+) + fatty acid anion + 1-acyl-sn-glycero-3-phosphoethanolamine | intracellular | 3.1.1.4 | KPHS_01620 | -
MNXR56256_i: Phosphatidylcholine 1-acylhydrolase | H(+) + 2-acylglycerophosphocholine + fatty acid anion <=> H(+) + a 1,2-diacyl-sn-glycero-3-phosphocholine + H2O | intracellular | 3.1.1.32 | KPHS_01620 | -
MNXR59236_i: Phosphatidylcholine 2-acylhydrolase | H(+) + fatty acid anion + 1-acylglycerophosphocholine <=> H(+) + a 1,2-diacyl-sn-glycero-3-phosphocholine + H2O | intracellular | 3.1.1.4 | KPHS_01620 | -
MNXR59587_i: Phosphatidylserine 1-acylhydrolase | H2O + 3-sn-phosphatidyl-L-serine <=> 2-acyl-sn-glycero-3-phosphoserine + fatty acid anion | intracellular | 3.1.1.32 | KPHS_01620 | -
MNXR56235_i: Phosphatidylethanolamine 1-acylhydrolase | H2O + sn-glycero-3-phosphoethanolamine zwitterion <=> H(+) + fatty acid anion + 2-acyl-sn-glycero-3-phosphoethanolamine | intracellular | 3.1.1.32 | KPHS_01620 | -
MNXR56242_i: 1-Acyl-sn-glycero-3-phosphoethanolamine aldehydohydrolase | H2O + 1-acyl-sn-glycero-3-phosphoethanolamine <=> H(+) + sn-glycero-3-phosphoethanolamine zwitterion + fatty acid anion | intracellular | 3.1.1.5 | KPHS_01670 | -
MNXR5602_i: L-2-Lysophosphatidylethanolamine aldehydohydrolase | H2O + 2-acyl-sn-glycero-3-phosphoethanolamine <=> sn-glycero-3-phosphoethanolamine zwitterion + fatty acid anion | intracellular | 3.1.1.5 | KPHS_01670 | -
MNXR56382_i: R02744 | H2O + 2-acylglycerophosphocholine <=> H(+) + L-alpha-glycerophosphocholine + fatty acid anion | intracellular | 3.1.1.5 | KPHS_01670 | -
MNXR54747_i: 1-Acyl-sn-glycero-3-phosphocholine acylhydrolase | H2O + 1-acylglycerophosphocholine <=> L-alpha-glycerophosphocholine + fatty acid anion | intracellular | 3.1.1.4, 3.1.1.5 | KPHS_01670 | -
MNXR2802_i: sn-Glycero-3-phosphocholine glycerophosphohydrolase | H2O + L-alpha-glycerophosphocholine <=> H(+) + sn-glycerol 3-phosphate(2-) + choline | intracellular | 3.1.4.2, 3.1.4.46 | KPHS_37110 or KPHS_49620 | -
MNXR2438_i: sn-Glycerol-3-phosphate:NAD+ 2-oxidoreductase | H(+) + NADH(2-) + glycerone phosphate <=> sn-glycerol 3-phosphate(2-) + NAD(+) | intracellular | 1.1.1.261, 1.1.1.8, 1.1.1.94 | KPHS_51120 | -
MNXR2439_i: sn-Glycerol-3-phosphate:NADP+ 2-oxidoreductase | H(+) + NADPH + glycerone phosphate <=> NADP(+) + sn-glycerol 3-phosphate(2-) | intracellular | 1.1.1.261, 1.1.1.94 | KPHS_51120 | -
MNXR55514_i: sn-Glycerol-3-phosphate:(acceptor) 2-oxidoreductase | H(+) + sn-glycerol 3-phosphate(2-) + FAD <=> H(+) + FADH2 + glycerone phosphate | intracellular | 1.1.5.3, 1.1.99.5 | KPHS_37130 or KPHS_37140 or KPHS_37150 or KPHS_49440 | -
MNXR56093_i: Phosphatidylglycerophosphate phosphohydrolase | H2O + 3-(3-sn-phosphatidyl)-sn-glycerol 1-phosphate <=> sn-glycerol 3-phosphate(2-) + phosphate | intracellular | 3.1.3.27 | KPHS_11100 or KPHS_21810 | -
MNXR1099_i: CDP-diacylglycerol:sn-glycerol-3-phosphate 3-phosphatidyltransferase | H(+) + CMP + 3-(3-sn-phosphatidyl)-sn-glycerol 1-phosphate <=> a CDP-diacylglycerol + sn-glycerol 3-phosphate(2-) | intracellular | 2.7.8.5 | KPHS_34310 | -
MNXR6664_i: CDP-diacylglycerol phosphatidylhydrolase | H2O + a CDP-diacylglycerol <=> 2 H(+) + a 1,2-diacylglycerol-3-phosphate + CMP | intracellular | 3.6.1.26 | KPHS_51730 | -
MNXR1417_i: ATP:1,2-diacylglycerol 3-phosphotransferase | H(+) + a 1,2-diacylglycerol-3-phosphate + ADP <=> ATP + 1,2-diacyl-sn-glycerol | intracellular | 2.7.1.107 | KPHS_02650 | -
MNXR4097_i: 1,2-diacyl-sn-glycerol 3-phosphate phosphohydrolase | 1,2-diacyl-sn-glycerol + phosphate <=> a 1,2-diacylglycerol-3-phosphate + H2O | intracellular | 3.1.3.4, 3.1.3.81 | KPHS_02650 | -
MNXR61271_i: CTP:1,2-diacyl-sn-glycerol 3-phosphotransferase | H(+) + a 1,2-diacylglycerol-3-phosphate + CDP <=> 1,2-diacyl-sn-glycerol + CTP(3-) | intracellular | 2.7.1.174 | KPHS_02650 | -
MNXR59314_i: CDP-diacylglycerol:phosphatidylglycerol 3-phosphatidyltransferase | H(+) + CMP + a cardiolipin <=> a CDP-diacylglycerol + sn-glycerol 3-phosphate(2-) | intracellular | 2.7.8.-, 2.7.8.5 | KPHS_16440 or KPHS_31840 | -
MNXR56282_i: R07390 | alditol + a cardiolipin <=> 2 sn-glycerol 3-phosphate(2-) | intracellular | 2.7.8.- | KPHS_16440 or KPHS_31840 | -
MNXR56304_i: Phsophatidyl-L-serine carboxy-lyase | H(+) + 3-sn-phosphatidyl-L-serine <=> CO(2) + sn-glycero-3-phosphoethanolamine zwitterion | intracellular | 4.1.1.65 | KPHS_04040 | -
MNXR59726_i: 2-Acyl-sn-glycero-3-phosphoethanolamine O-acyltransferase | 2-acyl-sn-glycero-3-phosphoethanolamine + acyl-[acyl-carrier protein] <=> sn-glycero-3-phosphoethanolamine zwitterion + holo-[acyl-carrier protein] | intracellular | 2.3.1.40 | KPHS_43090 | -

Genes: KPHS_39800, KPHS_45630, KPHS_02640, KPHS_19670, KPHS_45920, KPHS_02650, KPHS_01620, KPHS_37110, KPHS_49620, KPHS_51120, KPHS_37130, KPHS_37140, KPHS_37150, KPHS_49440, KPHS_10430, KPHS_10440, KPHS_38530, KPHS_38540, KPHS_38550, KPHS_11100, KPHS_21810, KPHS_01670, KPHS_09220, KPHS_04040, KPHS_43090, KPHS_51730, KPHS_34310, KPHS_16440, KPHS_31840